Transport in an organism or community that the file does not name
Subsystem of FNED7-bin-2_model_KBase_model (celawson87/reverseEcology), a genome-scale metabolic model of an organism or community that the file does not name. It holds 61 reactions and 74 genes.
The model file names no subsystems; reactions are grouped by the subsystem or pathway that their identifiers have in BiGG, VMH, KEGG or MetaCyc, so a group may be only a fragment of its pathway.

- H2O [cytosol_0] + ATP [cytosol_0] + L-alanylglycine [extracellular_0] => ADP [cytosol_0] + Phosphate [cytosol_0] + H+ [cytosol_0] + L-alanylglycine [cytosol_0]. oligopeptide transporting ATPase (EC 3.6.3.23, 3.A.1.5.-), encoded by ((FNED7-bin-2.genome.CDS.1707)) or ((FNED7-bin-2.genome.CDS.1705)).
- H2O [cytosol_0] + ATP [cytosol_0] + ala-L-Thr-L [extracellular_0] => ADP [cytosol_0] + Phosphate [cytosol_0] + H+ [cytosol_0] + ala-L-Thr-L [cytosol_0]. Dipeptide transport via ABC system (ala-thr) (EC 3.A.1.5.-), encoded by ((FNED7-bin-2.genome.CDS.1707)) or ((FNED7-bin-2.genome.CDS.1705)).
- H2O [cytosol_0] + ATP [cytosol_0] + ala-L-glu-L [extracellular_0] => ADP [cytosol_0] + Phosphate [cytosol_0] + H+ [cytosol_0] + ala-L-glu-L [cytosol_0]. Dipeptide transport via ABC system (ala-glu) (EC 3.A.1.5.-), encoded by ((FNED7-bin-2.genome.CDS.1707)) or ((FNED7-bin-2.genome.CDS.1705)).
- H2O [cytosol_0] + ATP [cytosol_0] + Cbl [extracellular_0] => ADP [cytosol_0] + Phosphate [cytosol_0] + H+ [cytosol_0] + Cbl [cytosol_0]. Cob(1)alamin transport via ABC system (EC 3.6.3.33), encoded by FNED7-bin-2.genome.CDS.2684.
- H2O [cytosol_0] + ATP [cytosol_0] + Glycerol-3-phosphate [extracellular_0] => ADP [cytosol_0] + Phosphate [cytosol_0] + H+ [cytosol_0] + Glycerol-3-phosphate [cytosol_0]. ATP phosphohydrolase glycerol 3 phosphate importing (EC 3.6.3.20, 7.6.2.j), encoded by FNED7-bin-2.genome.CDS.2136.
- H2O [cytosol_0] => H2O [extracellular_0]. H2Ot5, encoded by unknown gene.
- NADH [cytosol_0] + NADP [cytosol_0] + 2 H+ [extracellular_0] <=> NAD [cytosol_0] + NADPH [cytosol_0] + 2 H+ [cytosol_0]. NAD(P) transhydrogenase (EC 1.6.1.1), encoded by (FNED7-bin-2.genome.CDS.2054) and (FNED7-bin-2.genome.CDS.2053 or FNED7-bin-2.genome.CDS.2052).
- H2O [cytosol_0] + ATP [cytosol_0] + L-Leucine [extracellular_0] => ADP [cytosol_0] + Phosphate [cytosol_0] + H+ [cytosol_0] + L-Leucine [cytosol_0]. nonpolar amino acid transporting ATPase (EC 3.6.3.22), encoded by ((FNED7-bin-2.genome.CDS.2285 or FNED7-bin-2.genome.CDS.2893 or FNED7-bin-2.genome.CDS.2293 or FNED7-bin-2.genome.CDS.2166)) or ((FNED7-bin-2.genome.CDS.2891 or FNED7-bin-2.genome.CDS.2283)) or ((FNED7-bin-2.genome.CDS.2167 or FNED7-bin-2.genome.CDS.2292 or FNED7-bin-2.genome.CDS.2284 or FNED7-bin-2.genome.CDS.2892)) or ((FNED7-bin-2.genome.CDS.2890 or FNED7-bin-2.genome.CDS.2282 or FNED7-bin-2.genome.CDS.2290)).
- H2O [cytosol_0] + ATP [cytosol_0] + Cys-Gly [extracellular_0] => ADP [cytosol_0] + Phosphate [cytosol_0] + H+ [cytosol_0] + Cys-Gly [cytosol_0]. oligopeptide transporting ATPase (EC 3.6.3.23, 3.A.1.5.-), encoded by ((FNED7-bin-2.genome.CDS.1707)) or ((FNED7-bin-2.genome.CDS.1705)).
- NH3 [extracellular_0] <=> NH3 [cytosol_0]. Ammonia transport via diffusion, encoded by FNED7-bin-2.genome.CDS.2759.
- H2O [cytosol_0] + ATP [cytosol_0] + Ni2+ [extracellular_0] => ADP [cytosol_0] + Phosphate [cytosol_0] + H+ [cytosol_0] + Ni2+ [cytosol_0]. nickel transport via ABC system (EC 3.6.3.24, 7.2.2.i), encoded by FNED7-bin-2.genome.CDS.2716.
- H2O [cytosol_0] + ATP [cytosol_0] + Gly-Met [extracellular_0] => ADP [cytosol_0] + Phosphate [cytosol_0] + H+ [cytosol_0] + Gly-Met [cytosol_0]. oligopeptide transporting ATPase (EC 3.6.3.23, 3.A.1.5.-), encoded by ((FNED7-bin-2.genome.CDS.1707)) or ((FNED7-bin-2.genome.CDS.1705)).
- H2O [cytosol_0] + ATP [cytosol_0] + Phosphate [extracellular_0] <=> ADP [cytosol_0] + 2 Phosphate [cytosol_0] + H+ [cytosol_0]. phosphate transporting ATPase (EC 3.6.3.27, 3.A.1.7.-, 7.3.2.1), encoded by (FNED7-bin-2.genome.CDS.2430) and (FNED7-bin-2.genome.CDS.2431) and (FNED7-bin-2.genome.CDS.2432) and (FNED7-bin-2.genome.CDS.2429).
- 0.5 O2 [cytosol_0] + 2.5 H+ [cytosol_0] + Ubiquinol-8 [cytosol_0] => H2O [cytosol_0] + 2.5 H+ [extracellular_0] + Ubiquinone-8 [cytosol_0]. cytochrome oxidase bo3 (ubiquinol-8: 2.5 protons), encoded by (FNED7-bin-2.genome.CDS.2671) and (FNED7-bin-2.genome.CDS.2037 or FNED7-bin-2.genome.CDS.2672 or FNED7-bin-2.genome.CDS.2038).
- H2O [cytosol_0] + ATP [cytosol_0] + Choline [extracellular_0] => ADP [cytosol_0] + Phosphate [cytosol_0] + H+ [cytosol_0] + Choline [cytosol_0]. choline transport via ABC system, encoded by FNED7-bin-2.genome.CDS.2953.
- H2O [cytosol_0] + ATP [cytosol_0] + ala-L-asp-L [extracellular_0] => ADP [cytosol_0] + Phosphate [cytosol_0] + H+ [cytosol_0] + ala-L-asp-L [cytosol_0]. oligopeptide transporting ATPase (EC 3.6.3.23, 3.A.1.5.-), encoded by ((FNED7-bin-2.genome.CDS.1707)) or ((FNED7-bin-2.genome.CDS.1705)).
- H2O [cytosol_0] + ATP [cytosol_0] + Gly-Phe [extracellular_0] => ADP [cytosol_0] + Phosphate [cytosol_0] + H+ [cytosol_0] + Gly-Phe [cytosol_0]. Gly-Phe ABC transporters (EC 3.A.1.5.-), encoded by ((FNED7-bin-2.genome.CDS.1707)) or ((FNED7-bin-2.genome.CDS.1705)).
- H2O [cytosol_0] + ATP [cytosol_0] + Spermidine [extracellular_0] => ADP [cytosol_0] + Phosphate [cytosol_0] + H+ [cytosol_0] + Spermidine [cytosol_0]. spermidine transport via ABC system (EC 3.6.3.31), encoded by (FNED7-bin-2.genome.CDS.2491) and (FNED7-bin-2.genome.CDS.2490) and (FNED7-bin-2.genome.CDS.2489).
- H2O [cytosol_0] + ATP [cytosol_0] + Gly-Cys [extracellular_0] => ADP [cytosol_0] + Phosphate [cytosol_0] + H+ [cytosol_0] + Gly-Cys [cytosol_0]. Gly-Cys ABC transporters (EC 3.A.1.5.-), encoded by ((FNED7-bin-2.genome.CDS.1707)) or ((FNED7-bin-2.genome.CDS.1705)).
- H2O [cytosol_0] + ATP [cytosol_0] + Putrescine [extracellular_0] => ADP [cytosol_0] + Phosphate [cytosol_0] + H+ [cytosol_0] + Putrescine [cytosol_0]. putrescine transport via ABC system (EC 3.6.3.31), encoded by (FNED7-bin-2.genome.CDS.2491) and (FNED7-bin-2.genome.CDS.2489) and (FNED7-bin-2.genome.CDS.2490).
- NADH [cytosol_0] + 4.5 H+ [cytosol_0] + Ubiquinone-8 [cytosol_0] <=> NAD [cytosol_0] + 3.5 H+ [extracellular_0] + Ubiquinol-8 [cytosol_0]. NADH dehydrogenase (ubiquinone-8 & 3.5 protons) (EC 1.6.5.3), encoded by (FNED7-bin-2.genome.CDS.2311) and (FNED7-bin-2.genome.CDS.2314) and (FNED7-bin-2.genome.CDS.2320) and (FNED7-bin-2.genome.CDS.2319) and (FNED7-bin-2.genome.CDS.2318) and (FNED7-bin-2.genome.CDS.2308) and (FNED7-bin-2.genome.CDS.2317) and (FNED7-bin-2.genome.CDS.2312) and (FNED7-bin-2.genome.CDS.2316) and (FNED7-bin-2.genome.CDS.2309) and (FNED7-bin-2.genome.CDS.2315) and (FNED7-bin-2.genome.CDS.2313) and (FNED7-bin-2.genome.CDS.1561 or FNED7-bin-2.genome.CDS.2310) and (FNED7-bin-2.genome.CDS.2321).
- H2O [cytosol_0] + ATP [cytosol_0] + Gly-Gln [extracellular_0] => ADP [cytosol_0] + Phosphate [cytosol_0] + H+ [cytosol_0] + Gly-Gln [cytosol_0]. oligopeptide transporting ATPase (EC 3.6.3.23, 3.A.1.5.-), encoded by ((FNED7-bin-2.genome.CDS.1707)) or ((FNED7-bin-2.genome.CDS.1705)).
- H+ [extracellular_0] + Allantoin [extracellular_0] <=> H+ [cytosol_0] + Allantoin [cytosol_0]. allantoin transport in via proton symport, encoded by FNED7-bin-2.genome.CDS.2385.
- H2O [cytosol_0] + ATP [cytosol_0] + Amylotriose [extracellular_0] => ADP [cytosol_0] + Phosphate [cytosol_0] + H+ [cytosol_0] + Amylotriose [cytosol_0]. ATP phosphohydrolase disaccharide importing (EC 3.6.3.18), encoded by (FNED7-bin-2.genome.CDS.1837) and (FNED7-bin-2.genome.CDS.1836).
- H2O [cytosol_0] + ATP [cytosol_0] + Vitamin B12r [extracellular_0] => ADP [cytosol_0] + Phosphate [cytosol_0] + H+ [cytosol_0] + Vitamin B12r [cytosol_0]. ATP phosphohydrolase vitamin B12 importing (EC 3.6.3.33), encoded by FNED7-bin-2.genome.CDS.2684.
- H+ [extracellular_0] + Cytosine [extracellular_0] <=> H+ [cytosol_0] + Cytosine [cytosol_0]. cytosine transport in via proton symport, encoded by FNED7-bin-2.genome.CDS.2385.
- H2O [cytosol_0] + ATP [cytosol_0] + Mg [extracellular_0] => ADP [cytosol_0] + Phosphate [cytosol_0] + H+ [cytosol_0] + Mg [cytosol_0]. Mg2 importing ATPase (EC 3.6.3.2, 7.2.2.m), encoded by unknown gene.
- H+ [extracellular_0] + Thiamin [extracellular_0] <=> H+ [cytosol_0] + Thiamin [cytosol_0]. Thiamine transporter, encoded by FNED7-bin-2.genome.CDS.2385.
- H2O [cytosol_0] + ATP [cytosol_0] + Thyminose [extracellular_0] => ADP [cytosol_0] + Phosphate [cytosol_0] + H+ [cytosol_0] + Thyminose [cytosol_0]. monosaccharide transporting ATPase (EC 3.6.3.17), encoded by (FNED7-bin-2.genome.CDS.2019 or FNED7-bin-2.genome.CDS.2401 or FNED7-bin-2.genome.CDS.1493) and (FNED7-bin-2.genome.CDS.2400 or FNED7-bin-2.genome.CDS.1495 or FNED7-bin-2.genome.CDS.2018 or FNED7-bin-2.genome.CDS.1761).
- H2O [cytosol_0] + ATP [cytosol_0] + Maltose [extracellular_0] => ADP [cytosol_0] + Phosphate [cytosol_0] + H+ [cytosol_0] + Maltose [cytosol_0]. Maltose-ABC transport (EC 3.6.3.18, 3.6.3.19, 3.A.1.1.-), encoded by (FNED7-bin-2.genome.CDS.1836) and (FNED7-bin-2.genome.CDS.1837).
- H2O [cytosol_0] + ATP [cytosol_0] + BET [extracellular_0] => ADP [cytosol_0] + Phosphate [cytosol_0] + H+ [cytosol_0] + BET [cytosol_0]. Glycine betaine transport via ABC system (EC 3.A.1.12.-), encoded by FNED7-bin-2.genome.CDS.2952.
- H2O [cytosol_0] + ATP [cytosol_0] + Gly-Tyr [extracellular_0] => ADP [cytosol_0] + Phosphate [cytosol_0] + H+ [cytosol_0] + Gly-Tyr [cytosol_0]. Gly-Try ABC transporters (EC 3.A.1.5.-), encoded by ((FNED7-bin-2.genome.CDS.1707)) or ((FNED7-bin-2.genome.CDS.1705)).
- H2O [cytosol_0] + ATP [cytosol_0] + fe3 [extracellular_0] => ADP [cytosol_0] + Phosphate [cytosol_0] + H+ [cytosol_0] + fe3 [cytosol_0]. ATP phosphohydrolase ferric ion transporting (EC 3.6.3.30, 7.2.2.e), encoded by unknown gene.
- H+ [cytosol_0] + Na+ [extracellular_0] <=> H+ [extracellular_0] + Na+ [cytosol_0]. Proton sodium antiport, encoded by FNED7-bin-2.genome.CDS.2105.
- H2O [cytosol_0] + ATP [cytosol_0] + L-Proline [extracellular_0] => ADP [cytosol_0] + Phosphate [cytosol_0] + H+ [cytosol_0] + L-Proline [cytosol_0]. nonpolar amino acid transporting ATPase (EC 3.6.3.22), encoded by FNED7-bin-2.genome.CDS.2952.
- Mn2+ [extracellular_0] + H+ [extracellular_0] => Mn2+ [cytosol_0] + H+ [cytosol_0]. manganese transport in via proton symport (EC 2.A.55.-.-), encoded by FNED7-bin-2.genome.CDS.2098.
- H2O [cytosol_0] + ATP [cytosol_0] + Ala-Leu [extracellular_0] => ADP [cytosol_0] + Phosphate [cytosol_0] + H+ [cytosol_0] + Ala-Leu [cytosol_0]. oligopeptide transporting ATPase (EC 3.6.3.23, 3.A.1.5.-), encoded by ((FNED7-bin-2.genome.CDS.1707)) or ((FNED7-bin-2.genome.CDS.1705)).
- H2O [cytosol_0] + ATP [cytosol_0] + gly-asp-L [extracellular_0] => ADP [cytosol_0] + Phosphate [cytosol_0] + H+ [cytosol_0] + gly-asp-L [cytosol_0]. oligopeptide transporting ATPase (EC 3.6.3.23), encoded by ((FNED7-bin-2.genome.CDS.1707)) or ((FNED7-bin-2.genome.CDS.1705)).
- 0.5 O2 [cytosol_0] + 2 H+ [cytosol_0] + Menaquinol 8 [cytosol_0] => H2O [cytosol_0] + 2 H+ [extracellular_0] + Menaquinone 8 [cytosol_0]. cytochrome oxidase bd (menaquinol-8: 2 protons), encoded by ((FNED7-bin-2.genome.CDS.2672 or FNED7-bin-2.genome.CDS.2037 or FNED7-bin-2.genome.CDS.2038)) or ((FNED7-bin-2.genome.CDS.2671)).
- H+ [extracellular_0] + HYXN [extracellular_0] <=> H+ [cytosol_0] + HYXN [cytosol_0]. Hypoxanthine ion-coupled transport, encoded by FNED7-bin-2.genome.CDS.2833.
- H2O [cytosol_0] + ATP [cytosol_0] + gly-pro-L [extracellular_0] => ADP [cytosol_0] + Phosphate [cytosol_0] + H+ [cytosol_0] + gly-pro-L [cytosol_0]. Dipeptide transport via ABC system (gly-pro-L) (EC 3.A.1.5.-), encoded by ((FNED7-bin-2.genome.CDS.1707)) or ((FNED7-bin-2.genome.CDS.1705)).
- 0.5 O2 [cytosol_0] + 6 H+ [cytosol_0] + 2 Cytochrome c2+ [cytosol_0] <=> H2O [cytosol_0] + 4 H+ [extracellular_0] + 2 Cytochrome c3+ [cytosol_0]. cytochrome-c oxidase (H+/e- = 2) (EC 1.9.3.1), encoded by (FNED7-bin-2.genome.CDS.2674 or FNED7-bin-2.genome.CDS.2378) and (FNED7-bin-2.genome.CDS.2675 or FNED7-bin-2.genome.CDS.2377) and (FNED7-bin-2.genome.CDS.2669).
- H2O [cytosol_0] + ATP [cytosol_0] + Maltohexaose [extracellular_0] => ADP [cytosol_0] + Phosphate [cytosol_0] + H+ [cytosol_0] + Maltohexaose [cytosol_0]. maltohexaose transport via ABC system, encoded by ((FNED7-bin-2.genome.CDS.1837)) or ((FNED7-bin-2.genome.CDS.1836)).
- H2O [cytosol_0] + ATP [cytosol_0] + Gly-Leu [extracellular_0] => ADP [cytosol_0] + Phosphate [cytosol_0] + H+ [cytosol_0] + Gly-Leu [cytosol_0]. Gly-Leu ABC transporters (EC 3.A.1.5.-), encoded by ((FNED7-bin-2.genome.CDS.1707)) or ((FNED7-bin-2.genome.CDS.1705)).
- H2O [cytosol_0] + ATP [cytosol_0] + L-Isoleucine [extracellular_0] => ADP [cytosol_0] + Phosphate [cytosol_0] + H+ [cytosol_0] + L-Isoleucine [cytosol_0]. nonpolar amino acid transporting ATPase (EC 3.6.3.22), encoded by ((FNED7-bin-2.genome.CDS.2166 or FNED7-bin-2.genome.CDS.2293 or FNED7-bin-2.genome.CDS.2285 or FNED7-bin-2.genome.CDS.2893)) or ((FNED7-bin-2.genome.CDS.2891 or FNED7-bin-2.genome.CDS.2283)) or ((FNED7-bin-2.genome.CDS.2167 or FNED7-bin-2.genome.CDS.2292 or FNED7-bin-2.genome.CDS.2284 or FNED7-bin-2.genome.CDS.2892)) or ((FNED7-bin-2.genome.CDS.2890 or FNED7-bin-2.genome.CDS.2290 or FNED7-bin-2.genome.CDS.2282)).
- H2O [cytosol_0] + ATP [cytosol_0] + BIOT [extracellular_0] => ADP [cytosol_0] + Phosphate [cytosol_0] + H+ [cytosol_0] + BIOT [cytosol_0]. Biotin ABC transporter, encoded by FNED7-bin-2.genome.CDS.2323.
- H+ [extracellular_0] + K+ [cytosol_0] <=> H+ [cytosol_0] + K+ [extracellular_0]. potassium transport out via proton antiport (EC 2.A.37.-.-), encoded by FNED7-bin-2.genome.CDS.2745 or FNED7-bin-2.genome.CDS.1272.
- O2 [extracellular_0] <=> O2 [cytosol_0]. O2 transport via diffusion, encoded by unknown gene.
- H2O [cytosol_0] + ATP [cytosol_0] + Vitamin B12 [extracellular_0] => ADP [cytosol_0] + Phosphate [cytosol_0] + H+ [cytosol_0] + Vitamin B12 [cytosol_0]. Vitamin ABC transport, encoded by FNED7-bin-2.genome.CDS.2684.
- H2O [cytosol_0] + ATP [cytosol_0] + gly-glu-L [extracellular_0] => ADP [cytosol_0] + Phosphate [cytosol_0] + H+ [cytosol_0] + gly-glu-L [cytosol_0]. Dipeptide transport via ABC system (gly-glu), encoded by ((FNED7-bin-2.genome.CDS.1707)) or ((FNED7-bin-2.genome.CDS.1705)).
- H2O [cytosol_0] + ATP [cytosol_0] + Ala-Gln [extracellular_0] => ADP [cytosol_0] + Phosphate [cytosol_0] + H+ [cytosol_0] + Ala-Gln [cytosol_0]. oligopeptide transporting ATPase (EC 3.6.3.23, 3.A.1.5.-), encoded by ((FNED7-bin-2.genome.CDS.1707)) or ((FNED7-bin-2.genome.CDS.1705)).
- H+ [extracellular_0] + Uracil [extracellular_0] <=> H+ [cytosol_0] + Uracil [cytosol_0]. Uracil permease (EC 2.A.40.-.-), encoded by ((FNED7-bin-2.genome.CDS.2385)) or ((FNED7-bin-2.genome.CDS.2723)).
- H2O [cytosol_0] + ATP [cytosol_0] + met-L-ala-L [extracellular_0] => ADP [cytosol_0] + Phosphate [cytosol_0] + H+ [cytosol_0] + met-L-ala-L [cytosol_0]. Dipeptide transport via ABC system (met-ala) (EC 3.A.1.5.-), encoded by ((FNED7-bin-2.genome.CDS.1707)) or ((FNED7-bin-2.genome.CDS.1705)).
- H2O [cytosol_0] + ATP [cytosol_0] + L-Valine [extracellular_0] => ADP [cytosol_0] + Phosphate [cytosol_0] + H+ [cytosol_0] + L-Valine [cytosol_0]. nonpolar amino acid transporting ATPase (EC 3.6.3.22), encoded by ((FNED7-bin-2.genome.CDS.2166 or FNED7-bin-2.genome.CDS.2293 or FNED7-bin-2.genome.CDS.2285 or FNED7-bin-2.genome.CDS.2893)) or ((FNED7-bin-2.genome.CDS.2283 or FNED7-bin-2.genome.CDS.2891)) or ((FNED7-bin-2.genome.CDS.2892 or FNED7-bin-2.genome.CDS.2167 or FNED7-bin-2.genome.CDS.2284 or FNED7-bin-2.genome.CDS.2292)) or ((FNED7-bin-2.genome.CDS.2890 or FNED7-bin-2.genome.CDS.2290 or FNED7-bin-2.genome.CDS.2282)).
- H2O [cytosol_0] + ATP [cytosol_0] + gly-asn-L [extracellular_0] => ADP [cytosol_0] + Phosphate [cytosol_0] + H+ [cytosol_0] + gly-asn-L [cytosol_0]. Dipeptide transport via ABC system (gly-asn) (EC 3.A.1.5.-), encoded by ((FNED7-bin-2.genome.CDS.1707)) or ((FNED7-bin-2.genome.CDS.1705)).
- K+ [extracellular_0] <=> K+ [cytosol_0]. Potassium uptake (EC 1.A.1.-.-), encoded by FNED7-bin-2.genome.CDS.2438.
- H2O [cytosol_0] + ATP [cytosol_0] + Ala-His [extracellular_0] => ADP [cytosol_0] + Phosphate [cytosol_0] + H+ [cytosol_0] + Ala-His [cytosol_0]. oligopeptide transporting ATPase (EC 3.6.3.23, 3.A.1.5.-), encoded by ((FNED7-bin-2.genome.CDS.1707)) or ((FNED7-bin-2.genome.CDS.1705)).
- H2O [cytosol_0] + ATP [cytosol_0] + Thiamin [extracellular_0] => ADP [cytosol_0] + Phosphate [cytosol_0] + H+ [cytosol_0] + Thiamin [cytosol_0]. thiamine transport via ABC system (EC 7.6.2.p), encoded by FNED7-bin-2.genome.CDS.1855.
- CO2 [extracellular_0] <=> CO2 [cytosol_0]. CO2 transporter via diffusion, encoded by unknown gene.
- H2O [cytosol_0] + ATP [cytosol_0] + D-Ribose [extracellular_0] => ADP [cytosol_0] + Phosphate [cytosol_0] + H+ [cytosol_0] + D-Ribose [cytosol_0]. monosaccharide transporting ATPase (EC 3.6.3.17), encoded by (FNED7-bin-2.genome.CDS.1761 or FNED7-bin-2.genome.CDS.2400 or FNED7-bin-2.genome.CDS.1495 or FNED7-bin-2.genome.CDS.2018) and (FNED7-bin-2.genome.CDS.2401 or FNED7-bin-2.genome.CDS.2019 or FNED7-bin-2.genome.CDS.1493).
- H2O [cytosol_0] + ATP [cytosol_0] + D-Ribose [cytosol_0] => ADP [cytosol_0] + Phosphate [cytosol_0] + H+ [cytosol_0] + D-Ribose [extracellular_0]. D-ribose transport out via ABC system (EC 3.A.1.2.-), encoded by (FNED7-bin-2.genome.CDS.1493 or FNED7-bin-2.genome.CDS.2401 or FNED7-bin-2.genome.CDS.2019) and (FNED7-bin-2.genome.CDS.1761 or FNED7-bin-2.genome.CDS.2018 or FNED7-bin-2.genome.CDS.1495 or FNED7-bin-2.genome.CDS.2400).

Genes: FNED7-bin-2.genome.CDS.1707, FNED7-bin-2.genome.CDS.1705, FNED7-bin-2.genome.CDS.2684, FNED7-bin-2.genome.CDS.2136, FNED7-bin-2.genome.CDS.2054, FNED7-bin-2.genome.CDS.2053, FNED7-bin-2.genome.CDS.2052, FNED7-bin-2.genome.CDS.2285, FNED7-bin-2.genome.CDS.2893, FNED7-bin-2.genome.CDS.2293, FNED7-bin-2.genome.CDS.2166, FNED7-bin-2.genome.CDS.2891, FNED7-bin-2.genome.CDS.2283, FNED7-bin-2.genome.CDS.2167, FNED7-bin-2.genome.CDS.2292, FNED7-bin-2.genome.CDS.2284, FNED7-bin-2.genome.CDS.2892, FNED7-bin-2.genome.CDS.2890, FNED7-bin-2.genome.CDS.2282, FNED7-bin-2.genome.CDS.2290, FNED7-bin-2.genome.CDS.2759, FNED7-bin-2.genome.CDS.2716, FNED7-bin-2.genome.CDS.2430, FNED7-bin-2.genome.CDS.2431, FNED7-bin-2.genome.CDS.2432, FNED7-bin-2.genome.CDS.2429, FNED7-bin-2.genome.CDS.2671, FNED7-bin-2.genome.CDS.2037, FNED7-bin-2.genome.CDS.2672, FNED7-bin-2.genome.CDS.2038, FNED7-bin-2.genome.CDS.2953, FNED7-bin-2.genome.CDS.2491, FNED7-bin-2.genome.CDS.2490, FNED7-bin-2.genome.CDS.2489, FNED7-bin-2.genome.CDS.2311, FNED7-bin-2.genome.CDS.2314, FNED7-bin-2.genome.CDS.2320, FNED7-bin-2.genome.CDS.2319, FNED7-bin-2.genome.CDS.2318, FNED7-bin-2.genome.CDS.2308, FNED7-bin-2.genome.CDS.2317, FNED7-bin-2.genome.CDS.2312, FNED7-bin-2.genome.CDS.2316, FNED7-bin-2.genome.CDS.2309, FNED7-bin-2.genome.CDS.2315, FNED7-bin-2.genome.CDS.2313, FNED7-bin-2.genome.CDS.1561, FNED7-bin-2.genome.CDS.2310, FNED7-bin-2.genome.CDS.2321, FNED7-bin-2.genome.CDS.2385, FNED7-bin-2.genome.CDS.1837, FNED7-bin-2.genome.CDS.1836, FNED7-bin-2.genome.CDS.2019, FNED7-bin-2.genome.CDS.2401, FNED7-bin-2.genome.CDS.1493, FNED7-bin-2.genome.CDS.2400, FNED7-bin-2.genome.CDS.1495, FNED7-bin-2.genome.CDS.2018, FNED7-bin-2.genome.CDS.1761, FNED7-bin-2.genome.CDS.2952, FNED7-bin-2.genome.CDS.2105, FNED7-bin-2.genome.CDS.2098, FNED7-bin-2.genome.CDS.2833, FNED7-bin-2.genome.CDS.2674, FNED7-bin-2.genome.CDS.2378, FNED7-bin-2.genome.CDS.2675, FNED7-bin-2.genome.CDS.2377, FNED7-bin-2.genome.CDS.2669, FNED7-bin-2.genome.CDS.2323, FNED7-bin-2.genome.CDS.2745, FNED7-bin-2.genome.CDS.1272, FNED7-bin-2.genome.CDS.2723, FNED7-bin-2.genome.CDS.2438, FNED7-bin-2.genome.CDS.1855